Gut microbiome atlas model msp_0126: Inositol phosphate metabolism
Organism: [Ruminococcus] torques (metagenomic species pangenome msp_0126)
5 reactions.
The model file names no subsystems; reactions are grouped by the subsystem or pathway that their identifiers have in BiGG, VMH, KEGG or MetaCyc, so a group may be only a fragment of its pathway.

1. myo-Inositol 1-phosphate phosphahydrolase (rxn00881), EC 3.1.3.25
   H2O + Inositol 1-phosphate → Phosphate + H+ + L-Inositol  (cytosol)

2. myo-Inositol 4-phosphate phosphahydrolase (rxn00882), EC 3.1.3.25
   H2O + Inositol 4-phosphate → Phosphate + H+ + L-Inositol  (cytosol)

3. 2,4,6/3,5-Pentahydroxycyclohexanone hydro-lyase (rxn02007), EC 4.2.1.44
   2-Inosose → H2O + DKDI  (cytosol)

4. myo-Inositol-hexakisphosphate 3-phosphohydrolase (rxn02417), EC 3.1.3.8, 3.1.3.62
   H2O + Phytate → Phosphate + H+ + Inositol 1,2,4,5,6-pentakisphosphate  (cytosol)

5. myo-Inositol-hexakisphosphate 6-phosphohydrolase (rxn02418), EC 3.1.3.26, 3.1.3.62
   H2O + Phytate → Phosphate + H+ + Inositol 1,2,3,5,6-pentakisphosphate  (cytosol)